One subsystem of AGORA2 Staphylococcus aureus subsp aureus VRS3a, a genome-scale metabolic model of Staphylococcus aureus subsp aureus VRS3a, version 2.01: 24 reactions and 11 genes.

reaction | equation | compartment | EC | gene rule | PMID
Hydroxybenzoate octaprenyltransferase | 4-hydroxybenzoate + all-trans-Octaprenyl diphosphate => 3-Octaprenyl-4-hydroxybenzoate + Diphosphate | cytosol | 2.5.1.39 | - | -
Octaprenyl-hydroxybenzoate decarboxylase | 3-Octaprenyl-4-hydroxybenzoate + H+ => 2-Octaprenylphenol + CO2 | cytosol | 4.1.1.- | - | -
2-Octaprenylphenol hydroxylase (anaerobic) | 2-Octaprenylphenol + 2 ATP + 3 H2O + NAD+ => 2-Octaprenyl-6-hydroxyphenol + 2 ADP + 3 H+ + NADH + 2 phosphate | cytosol | - | - | -
2-octaprenyl-6-hydroxyphenol methylase | 2-Octaprenyl-6-hydroxyphenol + S-Adenosyl-L-methionine => 2-Octaprenyl-6-methoxyphenol + S-Adenosyl-L-homocysteine + H+ | cytosol | 2.1.1.222, 2.1.1.64 | - | -
2-octaprenyl-6-methoxyphenol hydroxylase (anaerobic) | 2-Octaprenyl-6-methoxyphenol + 2 ATP + 3 H2O + NAD+ => 2-Octaprenyl-6-methoxy-1,4-benzoquinol + 2 ADP + 3 H+ + NADH + 2 phosphate | cytosol | 1.14.13.- | - | -
2-Octaprenyl-6-methoxy-benzoquinol methylase | 2-Octaprenyl-6-methoxy-1,4-benzoquinol + S-Adenosyl-L-methionine => 2-Octaprenyl-3-methyl-6-methoxy- 1,4-benzoquinol + S-Adenosyl-L-homocysteine + H+ | cytosol | 2.1.1.201 | - | -
2-Octaprenyl-3-methyl-6-methoxy-1,4-benzoquinol hydroxylase (anaerobic) | 2-Octaprenyl-3-methyl-6-methoxy- 1,4-benzoquinol + 2 ATP + 3 H2O + NAD+ => 2-Octaprenyl-3-methyl-5-hydroxy-6-methoxy-1,4-benzoquinol + 2 ADP + 3 H+ + NADH + 2 phosphate | cytosol | 1.14.13.- | - | -
3-Dimethylubiquinonol 3-methyltransferase | 2-Octaprenyl-3-methyl-5-hydroxy-6-methoxy-1,4-benzoquinol + S-Adenosyl-L-methionine => S-Adenosyl-L-homocysteine + H+ + Ubiquinol-8 | cytosol | 2.1.1.64 | - | -
S-adenosylmethione,2-demthylmenaquinone methyltransferase (menaquinone 7) | S-Adenosyl-L-homocysteine + Menaquinol 7 + NADP+ => 2-Demethylmenaquinone 7 + S-Adenosyl-L-methionine + NADPH | cytosol | - | - | -
1,4-dihydroxy-2-naphthoate polyprenyltransferase | 2-Demethylmenaquinone 7 + CO2 + NADH + Diphosphate => 1,4-Dihydroxy-2-naphthoate + all-trans-Heptaprenyl diphosphate + NAD+ | cytosol | 2.5.1.74 | - | -
1,4-dihydroxy-2-naphthoate octaprenyltransferase | 1,4-Dihydroxy-2-naphthoate + all-trans-Octaprenyl diphosphate => 2-Demethylmenaquinone 8 + CO2 + H+ + Diphosphate | cytosol | - | 1116216.3.875.peg | -
S-adenosylmethione:2-demthylmenaquinone methyltransferase (menaquinone 8) | 2-Demethylmenaquinone 8 + S-Adenosyl-L-methionine <=> S-Adenosyl-L-homocysteine + H+ + Menaquinone 8 | cytosol | - | 1116216.3.210.peg or 1116216.3.1305.peg | -
1,4-dihydroxy-2-naphthoate octaprenyltransferase | 1,4-Dihydroxy-2-naphthoate + H+ + all-trans-Octaprenyl diphosphate => 2-Demethylmenaquinol 8 + CO2 + Diphosphate | cytosol | 2.5.1.74 | - | -
S-adenosylmethione:2-demthylmenaquinole methyltransferase (menaquinone 8) | 2-Demethylmenaquinol 8 + S-Adenosyl-L-methionine => S-Adenosyl-L-homocysteine + H+ + Menaquinol 8 | cytosol | 2.1.1.163 | - | -
2 succinyl 6 hydroxy 2 4 cyclohexadiene 1 carboxylate synthase | 2-Oxoglutarate + H+ + Isochorismate <=> 2-Succinyl-6-hydroxy-2,4-cyclohexadiene-1-carboxylate + CO2 + Pyruvate | cytosol | 4.2.99.20, 2.2.1.9 | - | -
O-succinylbenzoate-CoA synthase | 2-Succinyl-6-hydroxy-2,4-cyclohexadiene-1-carboxylate => H2O + o-Succinylbenzoate | cytosol | 4.2.1.- | 1116216.3.1616.peg | -
o-succinylbenzoate-CoA ligase | ATP + CoA + o-Succinylbenzoate => AMP + Diphosphate + O-Succinylbenzoyl-CoA | cytosol | 6.2.1.26 | 1116216.3.1617.peg | -
1,4-dihydroxy-2-naphthoyl-CoA synthase | H+ + O-Succinylbenzoyl-CoA => 1,4-Dihydroxy-2-naphthoyl-CoA + H2O | cytosol | - | MQE_RS09260 | -
1,4-dihydroxy-2-naphthoyl-CoA hydrolase | 1,4-Dihydroxy-2-naphthoyl-CoA + H2O => CoA + 1,4-Dihydroxy-2-naphthoate + H+ | cytosol | - | 1116216.3.779.peg | -
naphthoate synthase | O-Succinylbenzoyl-CoA => CoA + 1,4-Dihydroxy-2-naphthoate | cytosol | 4.1.3.36 | 1116216.3.879.peg | -
4-hydroxybenzoate:pyruvate ligase, reversible | 4-hydroxybenzoate + Pyruvate <=> chorismate | cytosol | - | - | -
isochorismate synthase | chorismate <=> Isochorismate | cytosol | 5.4.99.6 | 1116216.3.876.peg | -
2-succinyl-5-enolpyruvyl-6-hydroxy-3-cyclohexene-1-carboxylic-acid synthase | 2-Oxoglutarate + H+ + Isochorismate => 2-Succinyl-5-enolpyruvyl-6-hydroxy-3-cyclohexene-1-carboxylate + CO2 | cytosol | 2.2.1.9 | 1116216.3.877.peg | -
2-succinyl-6-hydroxy-2,4-cyclohexadiene-1-carboxylate synthase | 2-Succinyl-5-enolpyruvyl-6-hydroxy-3-cyclohexene-1-carboxylate => 2-Succinyl-6-hydroxy-2,4-cyclohexadiene-1-carboxylate + Pyruvate | cytosol | 4.2.99.20 | 1116216.3.878.peg | -

Genes: 1116216.3.210.peg, 1116216.3.1305.peg, 1116216.3.875.peg, MQE_RS09260, 1116216.3.876.peg, 1116216.3.779.peg, 1116216.3.879.peg, 1116216.3.877.peg, 1116216.3.878.peg, 1116216.3.1617.peg, 1116216.3.1616.peg

Subsystem: Ubiquinone and other terpenoid-quinone biosynthesis